superpathway of chorismate metabolism in Pseudoalteromonas rubra
Subsystem of KBase model GCF_001482385.1, a genome-scale metabolic model of Pseudoalteromonas rubra. It holds 3 reactions and 4 genes.
The model file names no subsystems; reactions are grouped by the subsystem or pathway that their identifiers have in BiGG, VMH, KEGG or MetaCyc, so a group may be only a fragment of its pathway.

1. GTP 7,8-8,9-dihydrolase, EC 3.5.4.16
   H2O + GTP -> Formate + H+ + 7,8-Dihydroneopterin 3'-triphosphate  (cytosol)
   Genes: AT705_RS12510 or (AT705_RS09650 and AT705_RS15060)

2. ATP:2,3-dihydroxybenzoate adenylyltransferase, EC 2.7.7.58
   ATP + 2,3-Dihydroxybenzoate <-> PPi + (2,3-Dihydroxybenzoyl)adenylate  (cytosol)
   Genes: AT705_RS10850

3. 1,4-dihydroxy-2-naphthoate octaprenyltransferase, EC 2.5.1.74
   1-4-Dihydroxy-2-naphthoate + Farnesylfarnesylgeraniol -> CO2 + PPi + 2-Demethylmenaquinol 8  (cytosol)

Genes: AT705_RS12510, AT705_RS09650, AT705_RS15060, AT705_RS10850